target_model_Cluster03_t1pks_t3pks_nrps (kaist-sbml/gem): Amino sugar and nucleotide sugar metabolism
Organism: an organism or community that the file does not name
13 reactions and 20 genes.

1. alpha-L-arabinan arabinofuranohydrolase (R01762)
   H2O <-> Arabinan + L-Arabinose  (cytoplasm)
   Genes: SVEN_RS33410 or SVEN_RS32695 or SVEN_RS33400

2. protein-N(pi)-phosphohistidine:D-glucosamine 6-phosphotransferase (R02631)
   Protein + 2-ammonio-2-deoxy-D-glucopyranose <-> D-Glucosamine 6-phosphate + Protein  (cytoplasm)
   Genes: SVEN_RS20130 or SVEN_RS04730

3. R08860
   L-fucose + Protein <-> beta-L-fucose 1-phosphate(2-) + Protein  (cytoplasm)
   Genes: SVEN_RS20130 or SVEN_RS04730

4. protein-N(pi)-phosphohistidine:N-acetyl-D-glucosamine 6-phosphotransferase (R05199)
   N-Acetyl-D-glucosamine + Protein <-> N-Acetyl-D-glucosamine 6-phosphate + Protein  (cytoplasm)
   Genes: SVEN_RS20130 or SVEN_RS04730

5. protein-N(pi)-phosphohistidine:N-acetylmuramate 6-phosphotransferase (R08559)
   N-acetylmuramate + Protein <-> Protein + N-acetylmuramate 6-phosphate  (cytoplasm)
   Genes: SVEN_RS20130 or SVEN_RS04730

6. phosphoenolpyruvate:N-acetyl-D-mannosamine-6-phosphate C-(1-carboxyvinyl)transferase (phosphate-hydrolysing, 2-carboxy-2-oxoethyl-forming); (R04435)
   N-acetyl-D-mannosamine-6-phosphate + Phosphoenolpyruvate + H2O <-> Phosphate + N-acetyl-β-neuraminate-9-phosphate  (cytoplasm)
   Genes: SVEN_RS22590

7. [1,4-(N-Acetyl-beta-D-glucosaminyl)]n glycanohydrolase (R01206)
   H2O <-> N-Acetyl-D-glucosamine + Chitin  (cytoplasm)
   Genes: SVEN_RS23205 or SVEN_RS24950 or SVEN_RS16750 or SVEN_RS35225 or SVEN_RS05065 or SVEN_RS26490 or SVEN_RS23545 or SVEN_RS12750 or SVEN_RS02755 or SVEN_RS12830

8. chitobiose N-acetylglucosaminohydrolase (R00022)
   Chitobiose + H2O <-> 2 N-Acetyl-D-glucosamine  (cytoplasm)
   Genes: SVEN_RS12005

9. [1,4-(N-Acetyl-beta-D-glucosaminyl)]n glycanohydrolase (R02334)
   H2O <-> Chitin + N-Acetyl-beta-D-glucosaminide  (cytoplasm)
   Genes: SVEN_RS23205 or SVEN_RS24950 or SVEN_RS16750 or SVEN_RS35225 or SVEN_RS05065 or SVEN_RS26490 or SVEN_RS23545 or SVEN_RS12750 or SVEN_RS02755 or SVEN_RS12830

10. phosphoenolpyruvate:N-acetyl-D-mannosamine C-(1-carboxyvinyl)transferase (phosphate-hydrolysing, 2-carboxy-2-oxoethyl-forming) (R01804)
   N-acetyl-D-mannosamine + Phosphoenolpyruvate + H2O <-> Phosphate + N-acetylneuraminate  (cytoplasm)
   Genes: SVEN_RS22590

11. CTP:N-acetylneuraminate cytidylyltransferase (R01117)
   CMP-N-acetyl-beta-neuraminate + Diphosphate <-> CTP + N-acetylneuraminate  (cytoplasm)
   Genes: SVEN_RS22585

12. CTP:N-glycoloylneuraminate cytidylyltransferase (R04215)
   CTP + N-Glycoloyl-neuraminate <-> CMP-N-glycoloylneuraminate + Diphosphate  (cytoplasm)
   Genes: SVEN_RS22585

13. UDP-N-acetyl-D-glucosamine 4-epimerase (R00418)
   UDP-N-acetyl-D-glucosamine <-> UDP-N-acetyl-D-galactosamine  (cytoplasm)
   Genes: SVEN_RS24260 or SVEN_RS10475

Genes: SVEN_RS33410, SVEN_RS32695, SVEN_RS33400, SVEN_RS20130, SVEN_RS04730, SVEN_RS22590, SVEN_RS23205, SVEN_RS24950, SVEN_RS16750, SVEN_RS35225, SVEN_RS05065, SVEN_RS26490, SVEN_RS23545, SVEN_RS12750, SVEN_RS02755, SVEN_RS12830, SVEN_RS22585, SVEN_RS24260, SVEN_RS10475, SVEN_RS12005